Pentose phosphate pathway in Clostridium botulinum A2 str. Kyoto
Subsystem of 536232.3 (emmamglass/PATHGENN), a genome-scale metabolic model of Clostridium botulinum A2 str. Kyoto. It holds 16 reactions and 32 genes.
The model file names no subsystems; reactions are grouped by the subsystem or pathway that their identifiers have in BiGG, VMH, KEGG or MetaCyc, so a group may be only a fragment of its pathway.
Gene identifiers with a prefix, such as mew:MSWAN_0109, appear to be sequence matches in KEGG and can belong to other species.

1. D-Arabino-Hex-3-Ulose-6-Phosphate Isomerase (rxn16622_c), EC 5.3.1.27
   D-arabino-6-Phospho-hex-3-ulose <=> 6-O-phosphonato-beta-D-fructofuranose  (cytosol)
   Genes: mew:MSWAN_0109 or abi:Aboo_0638 or jeo:JMA_29160 or metz:METMT2_0042

2. D-Fructose 6-phosphate:D-glyceraldehyde-3-phosphate glycolaldehyde transferase (rxn27536_c), EC 2.2.1.1
   D-Xylulose5-phosphate + D-Erythrose4-phosphate <=> 6-O-phosphonato-beta-D-fructofuranose + Glyceraldehyde3-phosphate  (cytosol)
   Genes: cby:CLM_3856 or apv:Apar_0129 or cby:CLM_3857

3. Transaldolase (rxn33318_c), EC 2.2.1.2
   Glyceraldehyde3-phosphate + Sedoheptulose7-phosphate <=> D-fructose-6-phosphate + D-Erythrose4-phosphate  (cytosol)
   Genes: eac:EAL2_c03680 or cby:CLM_2365 or cby:CLM_1452

4. Transketolase (rxn34273_c), EC 2.2.1.1
   D-Xylulose5-phosphate + alpha-D-Ribose 5-phosphate <=> Glyceraldehyde3-phosphate + Sedoheptulose7-phosphate  (cytosol)
   Genes: cby:CLM_3856 or apv:Apar_0129 or cby:CLM_3857

5. 2-Dehydro-3-Deoxy-D-Gluconate-6-Phosphate D-Glyceraldehyde-3-Phosphate-Lyase (rxn03884_c), EC 4.1.2.-, 4.1.2.14
   2-Keto-3-deoxy-6-phosphogluconate <=> Pyruvate + Glyceraldehyde3-phosphate  (cytosol)
   Genes: cby:CLM_0350 or ksk:KSE_64910

6. 2-Deoxy-D-Ribose-5-Phosphate Acetaldehyde-Lyase (D-Glyceraldehyde-3-Phosphate-Forming) (rxn00784_c), EC 4.1.2.4
   deoxyribose-5-phosphate <=> Acetaldehyde + Glyceraldehyde3-phosphate  (cytosol)
   Genes: cby:CLM_1804 or tid:Thein_0176

7. Phosphoglucomutase (rxn34262_c), EC 5.4.2.2, 5.4.2.7
   Ribose 1-phosphate <=> alpha-D-Ribose 5-phosphate  (cytosol)
   Genes: stur:STURON_00823 or cby:CLM_3521 or cby:CLM_4124

8. Ribokinase (rxn33469_c), EC 2.7.1.15
   D-Ribose + ATP <=> ADP + H+ + ribose-5-phosphate  (cytosol)
   Genes: cby:CLM_1805 or pvg:CRN77_11395 or mbj:KQ51_01759

9. 5-phosphoribose pyrophosphorylase (rxn38273_c), EC 2.7.6.1
   ATP + ribose-5-phosphate <=> AMP + H+ + PRPP  (cytosol)
   Genes: llc:LACR_2049 or cbo:CBO3544

10. 5-phosphoribose isomerase (rxn38284_c), EC 5.3.1.6
   ribose-5-phosphate <=> D-Ribulose5-phosphate  (cytosol)
   Genes: twi:Thewi_0157 or tte:TTE0146 or cby:CLM_0187 or pcay:FRD00_24375

11. Erythrose-4-Phosphate Epimerase (rxn28146_c), EC 5.1.3.1
   D-Ribulose5-phosphate <=> D-Xylulose5-phosphate  (cytosol)
   Genes: cby:CLM_2802

12. Phosphogluconate Dehydrogenase (Decarboxylating) (rxn38009_c), EC 1.1.1.351, 1.1.1.44
   6-Phospho-D-gluconate + NADP <=> NADPH + CO2 + D-Ribulose5-phosphate  (cytosol)
   Genes: mkr:MKOR_00050 or snu:SPNA45_01674

13. Deoxyribokinase (rxn01987_c), EC 2.7.1.15
   deoxyribose-5-phosphate + ADP + H+ <=> Thyminose + ATP  (cytosol)
   Genes: cby:CLM_1805 or pvg:CRN77_11395 or mbj:KQ51_01759

14. glyceraldehyde ferredoxin oxidoreductase (rxn14108_c), EC 1.2.7.5
   H2O + D-Glyceraldehyde + Oxidizedferredoxin <=> Glycerate + 3 H+ + Reducedferredoxin  (cytosol)
   Genes: cby:CLM_2153

15. ATP:(R)-glycerate 2-phosphotransferase (rxn27876_c), EC 2.7.1.-, 2.7.1.165, 2.7.1.31
   ATP + Glycerate <=> ADP + H+ + 2-Phospho-D-glycerate  (cytosol)
   Genes: cby:CLM_2440

16. ATP:2-dehydro-3-deoxy-D-gluconate 6-phosphotransferase (rxn15220_c), EC 2.7.1.45
   2-keto-3-deoxygluconate + ATP <=> 2-Dehydro-3-deoxy-D-galactonate 6-phosphate + ADP + H+  (cytosol)
   Genes: cby:CLM_0351

Genes: eac:EAL2_c03680, cby:CLM_2365, cby:CLM_1452, cby:CLM_3856, apv:Apar_0129, cby:CLM_3857, mew:MSWAN_0109, abi:Aboo_0638, jeo:JMA_29160, metz:METMT2_0042, stur:STURON_00823, cby:CLM_3521, cby:CLM_4124, cby:CLM_0350, ksk:KSE_64910, cby:CLM_1805, pvg:CRN77_11395, mbj:KQ51_01759, llc:LACR_2049, cbo:CBO3544, cby:CLM_2153, cby:CLM_0351, cby:CLM_1804, tid:Thein_0176, cby:CLM_2802, twi:Thewi_0157, tte:TTE0146, cby:CLM_0187, pcay:FRD00_24375, cby:CLM_2440, mkr:MKOR_00050, snu:SPNA45_01674